filtered-Reactions.tbl (DriesClose/Validation-PaRMMoSaHN): allantoin degradation to ureidoglycolate I (urea producing)
Organism: an organism or community that the file does not name
3 reactions and 1 gene.

1. Allantoin amidohydrolase (rxn01748_c0), EC 3.5.2.5
   H2O + Allantoin => Allantoate  (cytosol)
   Genes: KDHFCO_07845

2. Allantoin amidohydrolase (rxn15333_c0), EC 3.5.2.5
   H2O + (R)-Allantoin => Allantoate  (cytosol)
   Genes: KDHFCO_07845

3. (S)(+)-Allantoin amidohydrolase (rxn15334_c0), EC 3.5.2.5
   H2O + (S)-(+)-allantoin => Allantoate  (cytosol)
   Genes: KDHFCO_07845